gondoate biosynthesis (anaerobic) in an organism or community that the file does not name
Subsystem of L_lactis_3A (DriesClose/Validation-PaRMMoSaHN), a genome-scale metabolic model of an organism or community that the file does not name. It holds 45 reactions and 6 genes.

reaction | equation | compartment | EC | gene rule | PMID
rxn05324_c0: Dodecanoyl-[acyl-carrier protein]:malonyl-CoA C-acyltransferase(decarboxylating, oxoacyl- and enoyl-reducing) | H+ + NADH + (2E)-Dodecenoyl-[acp] => NAD + Dodecanoyl-ACP | cytosol | 1.3.1.9 | EABAIN_02770 or EABAIN_03965 | -
rxn05345_c0: dodecanoyl-[acyl-carrier-protein]:malonyl-[acyl-carrier-protein] C-acyltransferase (decarboxylating) | H+ + Dodecanoyl-ACP + Malonyl-acyl-carrierprotein- => CO2 + 3-oxotetradecanoyl-acp + ACP | cytosol | 2.3.1.180 | EABAIN_03965 or EABAIN_04180 or EABAIN_04200 | -
rxn05329_c0: (3R)-3-Hydroxybutanoyl-[acyl-carrier-protein] hydro-lyase | (R)-3-Hydroxybutanoyl-[acyl-carrier protein] => H2O + But-2-enoyl-[acyl-carrier protein] | cytosol | 4.2.1.59, 4.2.1.58, 4.2.1.60, 4.2.1.61 | EABAIN_02765 or EABAIN_04210 | -
rxn05322_c0: Butyryl-[acyl-carrier protein]:malonyl-CoA C-acyltransferase(decarboxylating, oxoacyl- and enoyl-reducing) | H+ + NADH + But-2-enoyl-[acyl-carrier protein] => NAD + Butyryl-ACP | cytosol | 1.3.1.9 | EABAIN_02770 or EABAIN_03965 | -
rxn05346_c0: butyryl-[acyl-carrier protein]:malonyl-[acyl-carrier-protein] C-acyltransferase (decarboxylating) | H+ + Butyryl-ACP + Malonyl-acyl-carrierprotein- => CO2 + 3-Oxohexanoyl-[acp] + ACP | cytosol | 2.3.1.180 | EABAIN_03965 or EABAIN_04180 or EABAIN_04200 | -
rxn07981_c0: 3-hydroxyacyl-[acyl-carrier-protein] dehydratase (n-C4:0) | (R)-3-Hydroxyacyl-[acyl-carrier protein] <=> H2O + But-2-enoyl-[acyl-carrier protein] | cytosol | 4.2.1.59, 4.2.1.58, 4.2.1.60, 4.2.1.61 | EABAIN_02765 or EABAIN_04210 | -
rxn05330_c0: (3R)-3-Hydroxybutanoyl-[acyl-carrier-protein] hydro-lyase | D-3-Hydroxyhexanoyl-[acp] <=> H2O + (2E)-Hexenoyl-[acp] | cytosol | 4.2.1.59, 4.2.1.58, 4.2.1.60, 4.2.1.61 | EABAIN_02765 or EABAIN_03965 or EABAIN_04210 | -
rxn05326_c0: Hexanoyl-[acyl-carrier protein]:malonyl-CoA C-acyltransferase(decarboxylating, oxoacyl- and enoyl-reducing) | H+ + NADH + (2E)-Hexenoyl-[acp] => NAD + Hexanoyl-ACP | cytosol | 1.3.1.9 | EABAIN_02770 or EABAIN_03965 | -
rxn05350_c0: hexanoyl-[acyl-carrier protein]:malonyl-[acyl-carrier-protein] C-acyltransferase (decarboxylating) | H+ + Hexanoyl-ACP + Malonyl-acyl-carrierprotein- => CO2 + 3-oxooctanoyl-acp + ACP | cytosol | 2.3.1.180 | EABAIN_03965 or EABAIN_04180 or EABAIN_04200 | -
rxn05332_c0: (3R)-3-Hydroxypalmitoyl-[acyl-carrier-protein] hydro-lyase | R-3-hydroxypalmitoyl-acyl-carrierprotein- <=> H2O + (2E)-Hexadecenoyl-[acp] | cytosol | 4.2.1.59, 4.2.1.58, 4.2.1.60, 4.2.1.61 | EABAIN_02765 or EABAIN_03965 or EABAIN_04210 | -
rxn05328_c0: Hexadecanoyl-[acyl-carrier protein]:malonyl-CoA C-acyltransferase(decarboxylating, oxoacyl- and enoyl-reducing) | H+ + NADH + (2E)-Hexadecenoyl-[acp] => NAD + hexadecanoyl-acp | cytosol | 1.3.1.9 | EABAIN_02770 or EABAIN_03965 | -
rxn08392_c0: trans hexadecenoyl-[acp] reductase | H+ + NADH + (2E)-Hexadecenoyl-[acp] => NAD + Palmitoyl-ACP | cytosol | 1.3.1.9 | EABAIN_02770 | -
rxn08001_c0: 3-oxoacyl-[acyl-carrier-protein] synthase (n-C18:0) | H+ + Malonyl-acyl-carrierprotein- + Palmitoyl-ACP => CO2 + ACP + 3-Oxooctadecanoyl-[acyl-carrier protein] | cytosol | 2.3.1.179, 2.3.1.41 | EABAIN_04200 | -
rxn05333_c0: (3R)-3-Hydroxybutanoyl-[acyl-carrier-protein] hydro-lyase | (R)-3-Hydroxydecanoyl-[acyl-carrier protein] <=> H2O + (2E)-Decenoyl-[acp] | cytosol | 4.2.1.59, 4.2.1.58, 4.2.1.60, 4.2.1.61 | EABAIN_02765 or EABAIN_03965 or EABAIN_04210 | -
rxn05327_c0: Decanoyl-[acyl-carrier protein]:malonyl-CoA C-acyltransferase(decarboxylating, oxoacyl- and enoyl-reducing) | H+ + NADH + (2E)-Decenoyl-[acp] => NAD + Decanoyl-ACP | cytosol | 1.3.1.9 | EABAIN_02770 or EABAIN_03965 | -
rxn05348_c0: Decanoyl-[acyl-carrier protein]:malonyl-[acyl-carrier-protein] C-acyltransferase (decarboxylating) | H+ + Decanoyl-ACP + Malonyl-acyl-carrierprotein- => CO2 + 3-oxododecanoyl-acp + ACP | cytosol | 2.3.1.180 | EABAIN_03965 or EABAIN_04180 or EABAIN_04200 | -
rxn05334_c0: (3R)-3-Hydroxybutanoyl-[acyl-carrier-protein] hydro-lyase | (R)-3-Hydroxyoctanoyl-[acyl-carrier protein] => H2O + (2E)-Octenoyl-[acp] | cytosol | 4.2.1.59, 4.2.1.58, 4.2.1.60, 4.2.1.61 | EABAIN_02765 or EABAIN_03965 or EABAIN_04210 | -
rxn05325_c0: Octanoyl-[acyl-carrier protein]:malonyl-CoA C-acyltransferase(decarboxylating, oxoacyl- and enoyl-reducing) | H+ + NADH + (2E)-Octenoyl-[acp] => NAD + Octanoyl-ACP | cytosol | 1.3.1.9 | EABAIN_02770 or EABAIN_03965 | -
rxn05343_c0: Octanoyl-[acyl-carrier protein]:malonyl-[acyl-carrier-protein] C-acyltransferase (decarboxylating) | H+ + Octanoyl-ACP + Malonyl-acyl-carrierprotein- => CO2 + 3-oxodecanoyl-acp + ACP | cytosol | 2.3.1.180 | EABAIN_03965 or EABAIN_04180 or EABAIN_04200 | -
rxn05335_c0: (3R)-3-Hydroxypalmitoyl-[acyl-carrier-protein] hydro-lyase | HMA <=> H2O + (2E)-Tetradecenoyl-[acp] | cytosol | 4.2.1.59, 4.2.1.58, 4.2.1.60, 4.2.1.61 | EABAIN_02765 or EABAIN_03965 or EABAIN_04210 | -
rxn05323_c0: Tetradecanoyl-[acyl-carrier protein]:malonyl-CoA C-acyltransferase(decarboxylating, oxoacyl- and enoyl-reducing) | H+ + NADH + (2E)-Tetradecenoyl-[acp] => NAD + Myristoyl-ACP | cytosol | 1.3.1.9 | EABAIN_02770 or EABAIN_03965 | -
rxn05344_c0: Tetradecanoyl-[acyl-carrier protein]:malonyl-[acyl-carrier-protein] C-acyltransferase (decarboxylating) | H+ + Myristoyl-ACP + Malonyl-acyl-carrierprotein- => CO2 + 3-oxohexadecanoyl-acp + ACP | cytosol | 2.3.1.180 | EABAIN_03965 or EABAIN_04180 or EABAIN_04200 | -
rxn05994_c0: acyl-[acyl-carrier-protein]:NAD+ oxidoreductase | H+ + NADH + trans-2,3-Dehydroacyl-[acyl-carrier protein] => NAD + Acyl-[acyl-carrier protein] | cytosol | 1.3.1.9 | EABAIN_02770 | -
rxn06698_c0: (3R)-3-Hydroxypalmitoyl-[acyl-carrier protein] hydro-lyase | R-3-hydroxypalmitoyl-acyl-carrierprotein- <=> H2O + 2-Hexadecenoyl-[acyl-carrier protein] | cytosol | 4.2.1.59, 4.2.1.58, 4.2.1.60, 4.2.1.61 | EABAIN_02765 or EABAIN_04210 | -
rxn07579_c0: rxn07579 | H+ + NADH + (2E)-Octadecenoyl-[acp] => NAD + Stearoyl-[acyl-carrier protein] | cytosol | 1.3.1.9 | EABAIN_02770 | -
rxn07976_c0: 3-hydroxyacyl-[acyl-carrier-protein] dehydratase (n-C12:1) | (R)-3-hydroxy-cis-dodec-5-enoyl-[acyl-carrier protein] => H2O + trans-3-cis-5-dodecenoyl-[acyl-carrier protein] | cytosol | 4.2.1.59, 4.2.1.58, 4.2.1.60, 4.2.1.61 | EABAIN_02765 or EABAIN_04210 | -
rxn08386_c0: enoyl-[acyl-carrier-protein] reductase (NADH) (n-C12:1) | H+ + NADH + trans-3-cis-5-dodecenoyl-[acyl-carrier protein] <=> NAD + cis-dodec-5-enoyl-[acyl-carrier protein] | cytosol | 1.3.1.9 | EABAIN_02770 | -
rxn07998_c0: 3-oxoacyl-[acyl-carrier-protein] synthase (n-C14:1) | H+ + Malonyl-acyl-carrierprotein- + cis-dodec-5-enoyl-[acyl-carrier protein] => CO2 + ACP + 3-oxo-cis-myristol-7-eoyl-[acyl-carrier protein] | cytosol | 2.3.1.179, 2.3.1.41 | EABAIN_04200 | -
rxn07977_c0: 3-hydroxyacyl-[acyl-carrier-protein] dehydratase (n-C14:1) | (R)-3-hydroxy-cis-myristol-7-eoyl-[acyl-carrier protein] => H2O + trans-3-cis-7-myristoleoyl-[acyl-carrier protein] | cytosol | 4.2.1.59, 4.2.1.58, 4.2.1.60, 4.2.1.61 | EABAIN_02765 or EABAIN_04210 | -
rxn08390_c0: enoyl-[acyl-carrier-protein] reductase (NADH) (n-C14:1) | H+ + NADH + trans-3-cis-7-myristoleoyl-[acyl-carrier protein] <=> NAD + Tetradecenoyl-ACP | cytosol | 1.3.1.9 | EABAIN_02770 | -
rxn08000_c0: 3-oxoacyl-[acyl-carrier-protein] synthase (n-C16:1) | H+ + Malonyl-acyl-carrierprotein- + Tetradecenoyl-ACP => CO2 + ACP + 3-oxo-cis-palm-9-eoyl-[acyl-carrier protein] | cytosol | 2.3.1.179, 2.3.1.41 | EABAIN_04200 | -
rxn07978_c0: 3-hydroxyacyl-[acyl-carrier-protein] dehydratase (n-C16:1) | (R)-3-hydroxy-cis-palm-9-eoyl-[acyl-carrier protein] => H2O + trans-3-cis-9-palmitoleoyl-[acyl-carrier protein] | cytosol | 4.2.1.59, 4.2.1.58, 4.2.1.60, 4.2.1.61 | EABAIN_02765 or EABAIN_04210 | -
rxn08394_c0: enoyl-[acyl-carrier-protein] reductase (NADH) (n-C16:1) | H+ + NADH + trans-3-cis-9-palmitoleoyl-[acyl-carrier protein] <=> NAD + Hexadecenoyl-ACP | cytosol | 1.3.1.9 | EABAIN_02770 | -
rxn08002_c0: 3-oxoacyl-[acyl-carrier-protein] synthase (n-C18:1) | H+ + Malonyl-acyl-carrierprotein- + Hexadecenoyl-ACP => CO2 + ACP + 3-oxo-cis-vacc-11-enoyl-[acyl-carrier protein] | cytosol | 2.3.1.179, 2.3.1.41 | EABAIN_04200 | -
rxn07979_c0: 3-hydroxyacyl-[acyl-carrier-protein] dehydratase (n-C18:0) | R-3-Hydroxyoctadecanoyl-acyl-carrierprotein- => H2O + trans-octadec-2-enoyl-[acyl-carrier protein] | cytosol | 4.2.1.59, 4.2.1.58, 4.2.1.60, 4.2.1.61 | EABAIN_02765 or EABAIN_04210 | -
rxn07980_c0: 3-hydroxyacyl-[acyl-carrier-protein] dehydratase (n-C18:1) | (R)-3-hydroxy-cis-vacc-11-enoyl-[acyl-carrier protein] => H2O + trans-3-cis-11-vacceoyl-[acyl-carrier protein] | cytosol | 4.2.1.59, 4.2.1.58, 4.2.1.60, 4.2.1.61 | EABAIN_02765 or EABAIN_04210 | -
rxn08398_c0: enoyl-[acyl-carrier-protein] reductase (NADH) (n-C18:1) | H+ + NADH + trans-3-cis-11-vacceoyl-[acyl-carrier protein] <=> NAD + Octadecenoyl-ACP | cytosol | 1.3.1.9 | EABAIN_02770 | -
rxn07997_c0: 3-oxoacyl-[acyl-carrier-protein] synthase (n-C12:1) | H+ + Malonyl-acyl-carrierprotein- + cis-dec-3-enoyl-[acyl-carrier protein] => CO2 + ACP + 3-oxo-cis-dodec-5-enoyl-[acyl-carrier protein] | cytosol | 2.3.1.179, 2.3.1.41 | EABAIN_04200 | -
rxn13667_c0: b-ketoacyl synthetase (Iso-C14:0) | 12 H+ + 8 NADPH + 4 Malonyl-acyl-carrierprotein- + Iso-C6:0 ACP => 4 H2O + 4 CO2 + 8 NADP + 4 ACP + Iso-C14:0 ACP | cytosol | 2.3.1.179, 2.3.1.41 | EABAIN_04200 | -
rxn13668_c0: b-ketoacyl synthetase (Iso-C15:0) | 12 H+ + 8 NADPH + 4 Malonyl-acyl-carrierprotein- + Iso-C7:0 ACP => 4 H2O + 4 CO2 + 8 NADP + 4 ACP + iso-C15:0 ACP | cytosol | 2.3.1.179, 2.3.1.41 | EABAIN_04200 | -
rxn13669_c0: b-ketoacyl synthetase (C15:0) | 15 H+ + 10 NADPH + 5 Malonyl-acyl-carrierprotein- + Fatty Acid (n-C5:0 ACP) => 5 H2O + 5 CO2 + 10 NADP + 5 ACP + pentadecanoyl-ACP (n-C15:0ACP) | cytosol | 2.3.1.179, 2.3.1.41 | EABAIN_04200 | -
rxn13671_c0: b-ketoacyl synthetase (Iso-C16:0) | 15 H+ + 10 NADPH + 5 Malonyl-acyl-carrierprotein- + Iso-C6:0 ACP => 5 H2O + 5 CO2 + 10 NADP + 5 ACP + Iso-C16:0 ACP | cytosol | 2.3.1.179, 2.3.1.41 | EABAIN_04200 | -
rxn13673_c0: b-ketoacyl synthetase (C17:0) | 18 H+ + 12 NADPH + 6 Malonyl-acyl-carrierprotein- + Fatty Acid (n-C5:0 ACP) => 6 H2O + 6 CO2 + 12 NADP + 6 ACP + heptadecanoyl-ACP (n-C17:0ACP) | cytosol | 2.3.1.179, 2.3.1.41 | EABAIN_04200 | -
rxn27984_c0: MALONYL-ACPDECARBOX-RXN | H+ + Malonyl-acyl-carrierprotein- => CO2 + Acetyl-ACP | cytosol | 2.3.1.179, 2.3.1.41 | EABAIN_04200 | -
rxn05347_c0: Acyl-[acyl-carrier-protein]:malonyl-[acyl-carrier-protein] C-acyltransferase (decarboxylating) | H+ + Malonyl-acyl-carrierprotein- + Acetyl-ACP => CO2 + Acetoacetyl-ACP + ACP | cytosol | 2.3.1.180 | EABAIN_03965 or EABAIN_04180 or EABAIN_04200 | -